One subsystem of Path2Models BMID000000141815, a genome-scale metabolic model of Methanothermococcus okinawensis (strain DSM 14208 / JCM 11175 / IH1): 9 reactions and 9 genes.
The model assigns no subsystems; reactions are grouped by the KEGG pathway of their KEGG reaction, so a group may be only a fragment of its pathway. Arrows are two-way because the pipeline did not curate directions.

1. CDP-diacylglycerol:L-serine 3-phosphatidyltransferase, EC 2.7.8.8
   H(+) + CMP + 3-sn-phosphatidyl-L-serine <=> a CDP-diacylglycerol + L-serine  (intracellular)
   Genes: pssA [Metok_1327] or MetaCyc_GHB9_1368_MONOMER

2. CTP:phosphatidate cytidyltransferase, EC 2.7.7.41
   H(+) + diphosphate(3-) + a CDP-diacylglycerol <=> H(+) + a 1,2-diacylglycerol-3-phosphate + CTP(3-)  (intracellular)
   Genes: MetaCyc_GHB9_1379_MONOMER

3. CTP:2,3-bis-O-(geranylgeranyl)-sn-glycerol-1-phosphate cytidylyltransferase, EC 2.7.7.67
   H(+) + diphosphate(3-) + CDP-2,3-bis-O-(geranylgeranyl)-sn-glycerol <=> H(+) + 2,3-bis-O-(geranylgeranyl)glycerol 1-phosphate(2-) + CTP(3-)  (intracellular)

4. Geranylgeranyl diphosphate:sn-3-O-(geranylgeranyl)glycerol 1-phosphate geranylgeranyltransferase, EC 2.5.1.42
   Geranylgeranyl diphosphate + sn-3-O-(geranylgeranyl)glycerol 1-phosphate(2-) <=> diphosphate(3-) + 2,3-bis-O-(geranylgeranyl)glycerol 1-phosphate(2-)  (intracellular)
   Genes: MetaCyc_GHB9_1025_MONOMER

5. Geranylgeranyl diphosphate:sn-glyceryl phosphate geranylgeranyltransferase, EC 2.5.1.41
   diphosphate(3-) + sn-3-O-(geranylgeranyl)glycerol 1-phosphate(2-) <=> sn-glycerol 1-phosphate(2-) + Geranylgeranyl diphosphate  (intracellular)
   Genes: MetaCyc_GHB9_761_MONOMER

6. sn-Glycerol-1-phosphate:NADP 2-oxidoreductase, EC 1.1.1.261
   H(+) + NADPH + glycerone phosphate <=> sn-glycerol 1-phosphate(2-) + NADP(+)  (intracellular)
   Genes: MetaCyc_GHB9_109_MONOMER

7. L-1-phosphatidylethanolamine:L-serine phosphatidyltransferase, EC 2.7.8.29
   ethanolamine + 3-sn-phosphatidyl-L-serine <=> sn-glycero-3-phosphoethanolamine zwitterion + L-serine  (intracellular)
   Genes: METOK_RS00590 [Metok_0120]

8. Phsophatidyl-L-serine carboxy-lyase, EC 4.1.1.65
   H(+) + 3-sn-phosphatidyl-L-serine <=> CO(2) + sn-glycero-3-phosphoethanolamine zwitterion  (intracellular)
   Genes: METOK_RS00590 [Metok_0120] or MetaCyc_GHB9_120_MONOMER

9. Phosphatidylglycerophosphate phosphohydrolase, EC 3.1.3.27
   H2O + 3-(3-sn-phosphatidyl)-sn-glycerol 1-phosphate <=> sn-glycerol 3-phosphate(2-) + phosphate  (intracellular)
   Genes: MetaCyc_GHB9_1_MONOMER

Genes: pssA, MetaCyc_GHB9_1368_MONOMER, METOK_RS00590, MetaCyc_GHB9_120_MONOMER, MetaCyc_GHB9_109_MONOMER, MetaCyc_GHB9_761_MONOMER, MetaCyc_GHB9_1_MONOMER, MetaCyc_GHB9_1379_MONOMER, MetaCyc_GHB9_1025_MONOMER

Subsystem: Glycerophospholipid metabolism